Butanoate metabolism in Gracilibacter sp BRH c7a
Subsystem of AGORA2 Gracilibacter sp BRH c7a, a genome-scale metabolic model of Gracilibacter sp BRH c7a, version 2.01. It holds 6 reactions and 10 genes.
Reactions are grouped by the subsystem they have in other AGORA2 strains.

1. acyl-CoA dehydrogenase (butanoyl-CoA), EC 1.3.8.1
   crotonoyl-CoA(4-) + proton + Nicotinamide adenine dinucleotide - reduced <-> Butanoyl-CoA + Nicotinamide adenine dinucleotide  (cytoplasm)
   Genes: Gracilibacter_sp_BRH_c7a.RAST.CDS.3185 or Gracilibacter_sp_BRH_c7a.RAST.CDS.2653
   MetaNetX MNXR410

2. butyrate---acetoacetate CoA-transferase, EC 2.8.3.9
   Acetoacetate + Butanoyl-CoA <-> Acetoacetyl-CoA + Butyrate  (cytoplasm)
   Genes: Gracilibacter_sp_BRH_c7a.RAST.CDS.1149 or Gracilibacter_sp_BRH_c7a.RAST.CDS.1148
   MetaNetX MNXR8348

3. acetoacetyl-CoA reductase reversible
   Acetoacetyl-CoA + proton + Nicotinamide adenine dinucleotide phosphate - reduced -> (S)-3-hydroxybutanoyl-CoA(4-) + Nicotinamide adenine dinucleotide phosphate  (cytoplasm)
   Genes: Gracilibacter_sp_BRH_c7a.RAST.CDS.1145

4. Butyrate kinase, reversible, EC 2.7.2.7
   ATP + Butyrate <-> ADP + Butanoyl phosphate  (cytoplasm)
   Genes: Gracilibacter_sp_BRH_c7a.RAST.CDS.1906 or Gracilibacter_sp_BRH_c7a.RAST.CDS.1614
   MetaNetX MNXR6040

5. Phosphate butyryltransferase (EC 2.3.1.19)
   Butanoyl-CoA + hydrogenphosphate <-> Butanoyl phosphate + Coenzyme A  (cytoplasm)
   Genes: Gracilibacter_sp_BRH_c7a.RAST.CDS.3506
   MetaNetX MNXR5821

6. acetoin dehydrogenase complex, EC 2.3.1.190
   (R)-Acetoin + Coenzyme A + Nicotinamide adenine dinucleotide <-> Acetaldehyde + Acetyl-CoA + proton + Nicotinamide adenine dinucleotide - reduced  (cytoplasm)
   Genes: unknown gene and Gracilibacter_sp_BRH_c7a.RAST.CDS.1956 and Gracilibacter_sp_BRH_c7a.RAST.CDS.1955 and unknown gene
   MetaNetX MNXR9077